Transport, endoplasmic reticular in Mus musculus (part 2 of 2)
Subsystem of Mus musculus (SchroederLabWSU/ecMMU1868-TPS), a genome-scale metabolic model of Mus musculus. It holds 367 reactions and 16 genes.

171. Benzene transporter, endoplasmic reticulum (reversible) (BZtr_REV)
   Benzoate [endoplasmic_reticulum] => Benzoate [cytoplasm]

172. Transport of Lithocholate, Intracellular (C03990tr)
   Lithocholate [endoplasmic_reticulum] => Lithocholate [cytoplasm]

173. Transport of Lithocholate, Intracellular (reversible) (C03990tr_REV)
   Lithocholate [cytoplasm] => Lithocholate [endoplasmic_reticulum]

174. Carbamoyl phosphate transport, endoplasmic reticulum (CBPter)
   Carbamoyl Phosphate [cytoplasm] + Orthophosphate [cytoplasm] + Diphosphate [cytoplasm] => Carbamoyl Phosphate [endoplasmic_reticulum] + Orthophosphate [endoplasmic_reticulum] + Diphosphate [endoplasmic_reticulum]

175. Carbamoyl phosphate transport, endoplasmic reticulum (reversible) (CBPter_REV)
   Carbamoyl Phosphate [endoplasmic_reticulum] + Orthophosphate [endoplasmic_reticulum] + Diphosphate [endoplasmic_reticulum] => Carbamoyl Phosphate [cytoplasm] + Orthophosphate [cytoplasm] + Diphosphate [cytoplasm]

176. Ceramide transport protein (CERT1rt)
   N-Acylsphingosine [cytoplasm] + 5.77136 prot_Q9EQG9 [cytoplasm] => N-Acylsphingosine [endoplasmic_reticulum]
   Genes: Cert1

177. Ceramide transport protein (reversible) (CERT1rt_REV)
   N-Acylsphingosine [endoplasmic_reticulum] + 5.77136 prot_Q9EQG9 [cytoplasm] => N-Acylsphingosine [cytoplasm]
   Genes: Cert1

178. Ceramide transport protein (CERT2rt)
   D-Glucosyl-N-Acylsphingosine [cytoplasm] + 2.12419 prot_Q9EQG9 [cytoplasm] => D-Glucosyl-N-Acylsphingosine [endoplasmic_reticulum]
   Genes: Cert1

179. Ceramide transport protein (reversible) (CERT2rt_REV)
   D-Glucosyl-N-Acylsphingosine [endoplasmic_reticulum] + 2.12419 prot_Q9EQG9 [cytoplasm] => D-Glucosyl-N-Acylsphingosine [cytoplasm]
   Genes: Cert1

180. Choline intracellular transport (CHOLtr)
   Choline [endoplasmic_reticulum] => Choline [cytoplasm]

181. Choline intracellular transport (reversible) (CHOLtr_REV)
   Choline [cytoplasm] => Choline [endoplasmic_reticulum]

182. Transport of cholesterol into the cytosol (CHSTEROLtrc)
   Cholesterol [endoplasmic_reticulum] => Cholesterol [cytoplasm]

183. Transport of cholesterol into the cytosol (reversible) (CHSTEROLtrc_REV)
   Cholesterol [cytoplasm] => Cholesterol [endoplasmic_reticulum]

184. Vesicular Transport (reversible) (r1051_REV)
   Cholesterol [endoplasmic_reticulum] => Cholesterol [lysosome]

185. Vesicular Transport (r1051)
   Cholesterol [lysosome] => Cholesterol [endoplasmic_reticulum]

186. Transport of Cocaine, Endoplasmic Reticulum (COKEtr)
   Cocaine [cytoplasm] => Cocaine [endoplasmic_reticulum]

187. Transport of Cocaine, Endoplasmic Reticulum (reversible) (COKEtr_REV)
   Cocaine [endoplasmic_reticulum] => Cocaine [cytoplasm]

188. Intracellular Transport of Cortisone (CORTSNti)
   Cortisone [endoplasmic_reticulum] => Cortisone [cytoplasm]

189. Intracellular Transport of Cortisone (reversible) (CORTSNti_REV)
   Cortisone [cytoplasm] => Cortisone [endoplasmic_reticulum]

190. Cortisol intracellular transport (CRTSLtr)
   Cortisol [cytoplasm] => Cortisol [endoplasmic_reticulum]

191. Cortisol intracellular transport (reversible) (CRTSLtr_REV)
   Cortisol [endoplasmic_reticulum] => Cortisol [cytoplasm]

192. Dehydroepiandrosterone transport (DHEAtr)
   3Beta-Hydroxyandrost-5-En-17-One [endoplasmic_reticulum] => 3Beta-Hydroxyandrost-5-En-17-One [cytoplasm]

193. Dehydroepiandrosterone transport (reversible) (DHEAtr_REV)
   3Beta-Hydroxyandrost-5-En-17-One [cytoplasm] => 3Beta-Hydroxyandrost-5-En-17-One [endoplasmic_reticulum]

194. Xenobiotic transport (EBASTINEOHtr)
   Hydroxylated Ebastine [endoplasmic_reticulum] => Hydroxylated Ebastine [cytoplasm]

195. Xenobiotic transport (reversible) (EBASTINEOHtr_REV)
   Hydroxylated Ebastine [cytoplasm] => Hydroxylated Ebastine [endoplasmic_reticulum]

196. Xenobiotic transport (EBASTINEtr)
   Ebastine [endoplasmic_reticulum] => Ebastine [cytoplasm]

197. Xenobiotic transport (reversible) (EBASTINEtr_REV)
   Ebastine [cytoplasm] => Ebastine [endoplasmic_reticulum]

198. Transport of Succinic Semialdehyde, Mitochondrial (EGMEtr)
   Ecgoninium Methyl Ester [endoplasmic_reticulum] => Ecgoninium Methyl Ester [cytoplasm]

199. Transport of Succinic Semialdehyde, Mitochondrial (reversible) (EGMEtr_REV)
   Ecgoninium Methyl Ester [cytoplasm] => Ecgoninium Methyl Ester [endoplasmic_reticulum]

200. Glucuronidated compound transport (ESTRADIOLGLCtr)
   17Beta-Estradiol 3-Glucosiduronic Acid [cytoplasm] => 17Beta-Estradiol 3-Glucosiduronic Acid [endoplasmic_reticulum]

201. Glucuronidated compound transport (reversible) (ESTRADIOLGLCtr_REV)
   17Beta-Estradiol 3-Glucosiduronic Acid [endoplasmic_reticulum] => 17Beta-Estradiol 3-Glucosiduronic Acid [cytoplasm]

202. Estradiol intracellular transport (ESTRADIOLtr)
   Estradiol [endoplasmic_reticulum] => Estradiol [cytoplasm]

203. Estradiol intracellular transport (reversible) (ESTRADIOLtr_REV)
   Estradiol [cytoplasm] => Estradiol [endoplasmic_reticulum]

204. Glucuronidated compound transport (ESTRIOLGLCtr)
   16-Glucuronide-Estriol [cytoplasm] => 16-Glucuronide-Estriol [endoplasmic_reticulum]

205. Glucuronidated compound transport (reversible) (ESTRIOLGLCtr_REV)
   16-Glucuronide-Estriol [endoplasmic_reticulum] => 16-Glucuronide-Estriol [cytoplasm]

206. Estriol intracellular transport (ESTRIOLtr)
   Estriol [endoplasmic_reticulum] => Estriol [cytoplasm]

207. Estriol intracellular transport (reversible) (ESTRIOLtr_REV)
   Estriol [cytoplasm] => Estriol [endoplasmic_reticulum]

208. Glucuronidated compound transport (ESTRONEGLCtr)
   Estrone 3-Glucosiduronic Acid [cytoplasm] => Estrone 3-Glucosiduronic Acid [endoplasmic_reticulum]

209. Glucuronidated compound transport (reversible) (ESTRONEGLCtr_REV)
   Estrone 3-Glucosiduronic Acid [endoplasmic_reticulum] => Estrone 3-Glucosiduronic Acid [cytoplasm]

210. Estrone intracellular transport (ESTRONEtr)
   Estrone [endoplasmic_reticulum] => Estrone [cytoplasm]

211. Estrone intracellular transport (reversible) (ESTRONEtr_REV)
   Estrone [cytoplasm] => Estrone [endoplasmic_reticulum]

212. FOR transporter, endoplasmic reticulum (FORtr)
   Formate [cytoplasm] => Formate [endoplasmic_reticulum]

213. FOR transporter, endoplasmic reticulum (reversible) (FORtr_REV)
   Formate [endoplasmic_reticulum] => Formate [cytoplasm]

214. Transport of Farnesyl diphosphate into the endoplasmic reticulum (FRDPtcr)
   Farnesyl Diphosphate [cytoplasm] => Farnesyl Diphosphate [endoplasmic_reticulum]

215. Transport of Farnesyl diphosphate into the endoplasmic reticulum (reversible) (FRDPtcr_REV)
   Farnesyl Diphosphate [endoplasmic_reticulum] => Farnesyl Diphosphate [cytoplasm]

216. Glucose 6-phosphate, inorganic phosphate antiport, endoplasmic reticular transport (G6Pt6er)
   D-Glucose 6-Phosphate [cytoplasm] + Orthophosphate [endoplasmic_reticulum] + 1.9272 prot_Q9Z295 [cytoplasm] => D-Glucose 6-Phosphate [endoplasmic_reticulum] + Orthophosphate [cytoplasm]
   Genes: Slc37a4

217. Glucose 6 phosphate endoplasmic reticular transport via diffusion (reversible) (G6Pter_REV)
   D-Glucose 6-Phosphate [endoplasmic_reticulum] + 1.9272 prot_Q9Z295 [cytoplasm] => D-Glucose 6-Phosphate [cytoplasm]
   Genes: Slc37a4

218. Glucose 6 phosphate endoplasmic reticular transport via diffusion (G6Pter)
   D-Glucose 6-Phosphate [cytoplasm] + 1.9272 prot_Q9Z295 [cytoplasm] => D-Glucose 6-Phosphate [endoplasmic_reticulum]
   Genes: Slc37a4

219. Galactocerebroside Intracellular Transport (GALSIDEter)
   D-Galactosyl-N-Acylsphingosine [cytoplasm] => D-Galactosyl-N-Acylsphingosine [endoplasmic_reticulum]

220. Galactocerebroside Intracellular Transport (reversible) (GALSIDEter_REV)
   D-Galactosyl-N-Acylsphingosine [endoplasmic_reticulum] => D-Galactosyl-N-Acylsphingosine [cytoplasm]

221. D-glucurono-6,3-lactone transport, endoplasmic reticulum (GLACter)
   D-Glucurono-6,3-Lactone [cytoplasm] => D-Glucurono-6,3-Lactone [endoplasmic_reticulum]

222. D-glucurono-6,3-lactone transport, endoplasmic reticulum (reversible) (GLACter_REV)
   D-Glucurono-6,3-Lactone [endoplasmic_reticulum] => D-Glucurono-6,3-Lactone [cytoplasm]

223. Glucose transport, endoplasmic reticulum (GLCter)
   D-Glucose [cytoplasm] => D-Glucose [endoplasmic_reticulum]

224. Glucose transport, endoplasmic reticulum (reversible) (GLCter_REV)
   D-Glucose [endoplasmic_reticulum] => D-Glucose [cytoplasm]

225. Intracellular transport (GLUtr)
   L-Glutamate [cytoplasm] => L-Glutamate [endoplasmic_reticulum]

226. Intracellular transport (reversible) (GLUtr_REV)
   L-Glutamate [endoplasmic_reticulum] => L-Glutamate [cytoplasm]

227. Glutathione transport via diffusion (GTHRDtr)
   Reduced Glutathione [cytoplasm] => Reduced Glutathione [endoplasmic_reticulum]

228. Glutathione transport via diffusion (reversible) (GTHRDtr_REV)
   Reduced Glutathione [endoplasmic_reticulum] => Reduced Glutathione [cytoplasm]

229. Hydroxylated estrogen derivative transport (HESTRATRIOLtr)
   4-Hydroxyestradiol [cytoplasm] => 4-Hydroxyestradiol [endoplasmic_reticulum]

230. Hydroxylated estrogen derivative transport (reversible) (HESTRATRIOLtr_REV)
   4-Hydroxyestradiol [endoplasmic_reticulum] => 4-Hydroxyestradiol [cytoplasm]

231. HMR 0020 (HMR_0020)
   0.0001 Pooled cholesterol ester [cytoplasm] => 0.0001 Pooled cholesterol ester [endoplasmic_reticulum]

232. HMR 0020 (reversible) (HMR_0020_REV)
   0.0001 Pooled cholesterol ester [endoplasmic_reticulum] => 0.0001 Pooled cholesterol ester [cytoplasm]

233. HMR 0467 (HMR_0467)
   1-Phosphatidyl-1D-Myo-Inositol [cytoplasm] => 1-Phosphatidyl-1D-Myo-Inositol [endoplasmic_reticulum]

234. HMR 0467 (reversible) (HMR_0467_REV)
   1-Phosphatidyl-1D-Myo-Inositol [endoplasmic_reticulum] => 1-Phosphatidyl-1D-Myo-Inositol [cytoplasm]

235. HMR 0771 (HMR_0771)
   Sphingomyelin [cytoplasm] => Sphingomyelin [endoplasmic_reticulum]

236. HMR 0771 (reversible) (HMR_0771_REV)
   Sphingomyelin [endoplasmic_reticulum] => Sphingomyelin [cytoplasm]

237. HMR 1306 (HMR_1306)
   Prostaglandin-G2 [cytoplasm] => Prostaglandin-G2 [endoplasmic_reticulum]

238. HMR 1306 (reversible) (HMR_1306_REV)
   Prostaglandin-G2 [endoplasmic_reticulum] => Prostaglandin-G2 [cytoplasm]

239. HMR 1311 (HMR_1311)
   Prostaglandin H2 [cytoplasm] => Prostaglandin H2 [endoplasmic_reticulum]

240. HMR 1311 (reversible) (HMR_1311_REV)
   Prostaglandin H2 [endoplasmic_reticulum] => Prostaglandin H2 [cytoplasm]

241. HMR 1316 (HMR_1316)
   9S,11,15S-Trihydroxy-Thromboxa-5Z,13E-Dien-1-Oic Acid [cytoplasm] => 9S,11,15S-Trihydroxy-Thromboxa-5Z,13E-Dien-1-Oic Acid [endoplasmic_reticulum]

242. HMR 1316 (reversible) (HMR_1316_REV)
   9S,11,15S-Trihydroxy-Thromboxa-5Z,13E-Dien-1-Oic Acid [endoplasmic_reticulum] => 9S,11,15S-Trihydroxy-Thromboxa-5Z,13E-Dien-1-Oic Acid [cytoplasm]

243. HMR 1331 (HMR_1331)
   Prostaglandin D2 [cytoplasm] => Prostaglandin D2 [endoplasmic_reticulum]

244. HMR 1331 (reversible) (HMR_1331_REV)
   Prostaglandin D2 [endoplasmic_reticulum] => Prostaglandin D2 [cytoplasm]

245. Prostaglandin-Endoperoxide Synthase (HMR_1392_EXP_1)
   2 Prostaglandin G1 [cytoplasm] + 0.00363418 prot_Q05769 [cytoplasm] => 2 Prostaglandin H1 [cytoplasm] + Oxygen [endoplasmic_reticulum]
   Genes: Ptgs2

246. Prostaglandin-Endoperoxide Synthase (reversible) (HMR_1392_REV_EXP_1)
   2 Prostaglandin H1 [cytoplasm] + Oxygen [endoplasmic_reticulum] + 0.00363418 prot_Q05769 [cytoplasm] => 2 Prostaglandin G1 [cytoplasm]
   Genes: Ptgs2

247. Prostaglandin-Endoperoxide Synthase (HMR_1392_EXP_2)
   2 Prostaglandin G1 [cytoplasm] + 0.0036357 prot_P22437 [cytoplasm] => 2 Prostaglandin H1 [cytoplasm] + Oxygen [endoplasmic_reticulum]
   Genes: Ptgs1

248. Prostaglandin-Endoperoxide Synthase (reversible) (HMR_1392_REV_EXP_2)
   2 Prostaglandin H1 [cytoplasm] + Oxygen [endoplasmic_reticulum] + 0.0036357 prot_P22437 [cytoplasm] => 2 Prostaglandin G1 [cytoplasm]
   Genes: Ptgs1

249. 7Alpha-Hydroxycholest-4-En-3-One 12Alpha-Hydroxylase (HMR_1631)
   (25R)-3Alpha,7Alpha,12Alpha-Trihydroxy-5Beta-Cholestan-26-Oyl Coenzyme A [cytoplasm] + 2.2834 prot_O88962 [cytoplasm] => (25R)-3Alpha,7Alpha,12Alpha-Trihydroxy-5Beta-Cholestan-26-Oyl Coenzyme A [endoplasmic_reticulum]
   Genes: Cyp8b1

250. 7Alpha-Hydroxycholest-4-En-3-One 12Alpha-Hydroxylase (reversible) (HMR_1631_REV)
   (25R)-3Alpha,7Alpha,12Alpha-Trihydroxy-5Beta-Cholestan-26-Oyl Coenzyme A [endoplasmic_reticulum] + 2.2834 prot_O88962 [cytoplasm] => (25R)-3Alpha,7Alpha,12Alpha-Trihydroxy-5Beta-Cholestan-26-Oyl Coenzyme A [cytoplasm]
   Genes: Cyp8b1

251. HMR 2569 (HMR_2569)
   Timnodonic Acid C20:5, N-3 [cytoplasm] => Timnodonic Acid C20:5, N-3 [endoplasmic_reticulum]

252. HMR 2569 (reversible) (HMR_2569_REV)
   Timnodonic Acid C20:5, N-3 [endoplasmic_reticulum] => Timnodonic Acid C20:5, N-3 [cytoplasm]

253. HMR 3953 (HMR_3953)
   6-Phospho-D-Gluconate [cytoplasm] => 6-Phospho-D-Gluconate [endoplasmic_reticulum]

254. HMR 3953 (reversible) (HMR_3953_REV)
   6-Phospho-D-Gluconate [endoplasmic_reticulum] => 6-Phospho-D-Gluconate [cytoplasm]

255. HMR 6385 (HMR_6385)
   19.8471 prot_A0A140LHN4 [cytoplasm] + Uridine-5'-Diphosphate-D-Galactose [cytoplasm] + Uridine-5'-Monophosphate [endoplasmic_reticulum] => Uridine-5'-Diphosphate-D-Galactose [endoplasmic_reticulum] + Uridine-5'-Monophosphate [cytoplasm]
   Genes: Slc35a2

256. UDPGlcA endoplasmic reticulum transport via UMP antiport (UDPGLCAter)
   0.771746 prot_A0A217FL58 [cytoplasm] + Uridine-5'-Diphosphate-Glucuronate [endoplasmic_reticulum] + Uridine-5'-Monophosphate [cytoplasm] => Uridine-5'-Diphosphate-Glucuronate [cytoplasm] + Uridine-5'-Monophosphate [endoplasmic_reticulum]
   Genes: Slc35d1

257. UDPGlcA endoplasmic reticulum transport via UMP antiport (reversible) (UDPGLCAter_REV)
   0.771746 prot_A0A217FL58 [cytoplasm] + Uridine-5'-Diphosphate-Glucuronate [cytoplasm] + Uridine-5'-Monophosphate [endoplasmic_reticulum] => Uridine-5'-Diphosphate-Glucuronate [endoplasmic_reticulum] + Uridine-5'-Monophosphate [cytoplasm]
   Genes: Slc35d1

258. Utilized transport (reversible) (r2519_REV)
   Uridine-5'-Diphosphate-Glucuronate [endoplasmic_reticulum] => Uridine-5'-Diphosphate-Glucuronate [cytoplasm]

259. Utilized transport (r2519)
   Uridine-5'-Diphosphate-Glucuronate [cytoplasm] => Uridine-5'-Diphosphate-Glucuronate [endoplasmic_reticulum]

260. UDP-Glc endoplasmic reticulum transport via CMP antiport (reversible) (UDPGLCter_REV)
   Uridine-5'-Diphosphate-Glucose [endoplasmic_reticulum] + Uridine-5'-Monophosphate [cytoplasm] => Uridine-5'-Diphosphate-Glucose [cytoplasm] + Uridine-5'-Monophosphate [endoplasmic_reticulum]

261. UDP-Glc endoplasmic reticulum transport via CMP antiport (UDPGLCter)
   Uridine-5'-Diphosphate-Glucose [cytoplasm] + Uridine-5'-Monophosphate [endoplasmic_reticulum] => Uridine-5'-Diphosphate-Glucose [endoplasmic_reticulum] + Uridine-5'-Monophosphate [cytoplasm]

262. Postulated transport reaction (reversible) (r0842_REV)
   Uridine-5'-Diphosphate-Glucose [endoplasmic_reticulum] => Uridine-5'-Diphosphate-Glucose [cytoplasm]

263. Postulated transport reaction (r0842)
   Uridine-5'-Diphosphate-Glucose [cytoplasm] => Uridine-5'-Diphosphate-Glucose [endoplasmic_reticulum]

264. UDP-Xyl endoplasmic reticular transport via CMP antiport (reversible) (UDPXYLter_REV)
   Uridine-5'-Diphosphate-Alpha-D-Xylose [endoplasmic_reticulum] + Uridine-5'-Monophosphate [cytoplasm] => Uridine-5'-Diphosphate-Alpha-D-Xylose [cytoplasm] + Uridine-5'-Monophosphate [endoplasmic_reticulum]

265. UDP-Xyl endoplasmic reticular transport via CMP antiport (UDPXYLter)
   Uridine-5'-Diphosphate-Alpha-D-Xylose [cytoplasm] + Uridine-5'-Monophosphate [endoplasmic_reticulum] => Uridine-5'-Diphosphate-Alpha-D-Xylose [endoplasmic_reticulum] + Uridine-5'-Monophosphate [cytoplasm]

266. UMP transport (ER) (UMPtr)
   Uridine-5'-Monophosphate [cytoplasm] => Uridine-5'-Monophosphate [endoplasmic_reticulum]

267. UMP transport (ER) (reversible) (UMPtr_REV)
   Uridine-5'-Monophosphate [endoplasmic_reticulum] => Uridine-5'-Monophosphate [cytoplasm]

268. Drug/Metabolite Transporter (DMT) TCDB:2.A.7.12.7 (r0845)
   24.6161 prot_A0A0G2JDH8 [cytoplasm] + Uridine-5'-Diphosphate-N-Acetyl-Alpha-D-Glucosamine [cytoplasm] + Uridine-5'-Monophosphate [endoplasmic_reticulum] => Uridine-5'-Diphosphate-N-Acetyl-Alpha-D-Glucosamine [endoplasmic_reticulum] + Uridine-5'-Monophosphate [cytoplasm]
   Genes: Slc35a3

269. HMR 6629 (HMR_6629)
   Retinol [cytoplasm] => Retinol [endoplasmic_reticulum]

270. HMR 6629 (reversible) (HMR_6629_REV)
   Retinol [endoplasmic_reticulum] => Retinol [cytoplasm]

271. HMR 7944 (HMR_7944)
   Estrone 3-Sulfate [cytoplasm] => Estrone 3-Sulfate [endoplasmic_reticulum]

272. HMR 7944 (reversible) (HMR_7944_REV)
   Estrone 3-Sulfate [endoplasmic_reticulum] => Estrone 3-Sulfate [cytoplasm]

273. HMR 7947 (HMR_7947)
   Pregnenolone Sulfate [cytoplasm] => Pregnenolone Sulfate [endoplasmic_reticulum]

274. HMR 7947 (reversible) (HMR_7947_REV)
   Pregnenolone Sulfate [endoplasmic_reticulum] => Pregnenolone Sulfate [cytoplasm]

275. HMR 7949 (HMR_7949)
   Cholesterol Sulfate [cytoplasm] => Cholesterol Sulfate [endoplasmic_reticulum]

276. HMR 7949 (reversible) (HMR_7949_REV)
   Cholesterol Sulfate [endoplasmic_reticulum] => Cholesterol Sulfate [cytoplasm]

277. HMR 9626 (HMR_9626)
   Sulfate [endoplasmic_reticulum] => Sulfate [cytoplasm]

278. HMR 9626 (reversible) (HMR_9626_REV)
   Sulfate [cytoplasm] => Sulfate [endoplasmic_reticulum]

279. HMR 9627 (HMR_9627)
   Galactosyl Glucosyl Ceramide [endoplasmic_reticulum] => Galactosyl Glucosyl Ceramide [cytoplasm]

280. HMR 9627 (reversible) (HMR_9627_REV)
   Galactosyl Glucosyl Ceramide [cytoplasm] => Galactosyl Glucosyl Ceramide [endoplasmic_reticulum]

281. HMR 9628 (HMR_9628)
   Glutathione Disulfide (Oxidized Glutathione) [endoplasmic_reticulum] => Glutathione Disulfide (Oxidized Glutathione) [cytoplasm]

282. HMR 9628 (reversible) (HMR_9628_REV)
   Glutathione Disulfide (Oxidized Glutathione) [cytoplasm] => Glutathione Disulfide (Oxidized Glutathione) [endoplasmic_reticulum]

283. HMR 9629 (HMR_9629)
   Glycophosphatidylinositol (Gpi) Signal Sequence (C-Terminal Peptide) [endoplasmic_reticulum] => Glycophosphatidylinositol (Gpi) Signal Sequence (C-Terminal Peptide) [cytoplasm]

284. HMR 9629 (reversible) (HMR_9629_REV)
   Glycophosphatidylinositol (Gpi) Signal Sequence (C-Terminal Peptide) [cytoplasm] => Glycophosphatidylinositol (Gpi) Signal Sequence (C-Terminal Peptide) [endoplasmic_reticulum]

285. HMR 9630 (HMR_9630)
   M3Gacpail Prot Heparan Sulfate [endoplasmic_reticulum] => M3Gacpail Prot Heparan Sulfate [cytoplasm]

286. HMR 9630 (reversible) (HMR_9630_REV)
   M3Gacpail Prot Heparan Sulfate [cytoplasm] => M3Gacpail Prot Heparan Sulfate [endoplasmic_reticulum]

287. HMR 9631 (HMR_9631)
   ({[(mannosyl),(phosphoethanolaminyl)]-dimannosyl},{phosphoethanolaminyl})-mannosyl-glucosaminyl-acylphosphatidylinositol-Protein (M4B) [endoplasmic_reticulum] => ({[(mannosyl),(phosphoethanolaminyl)]-dimannosyl},{phosphoethanolaminyl})-mannosyl-glucosaminyl-acylphosphatidylinositol-Protein (M4B) [cytoplasm]

288. HMR 9631 (reversible) (HMR_9631_REV)
   ({[(mannosyl),(phosphoethanolaminyl)]-dimannosyl},{phosphoethanolaminyl})-mannosyl-glucosaminyl-acylphosphatidylinositol-Protein (M4B) [cytoplasm] => ({[(mannosyl),(phosphoethanolaminyl)]-dimannosyl},{phosphoethanolaminyl})-mannosyl-glucosaminyl-acylphosphatidylinositol-Protein (M4B) [endoplasmic_reticulum]

289. HMR 9634 (HMR_9634)
   Ethanolamine Phosphate [endoplasmic_reticulum] => Ethanolamine Phosphate [cytoplasm]

290. HMR 9634 (reversible) (HMR_9634_REV)
   Ethanolamine Phosphate [cytoplasm] => Ethanolamine Phosphate [endoplasmic_reticulum]

291. HMR 9716 (HMR_9716)
   Deoxycholoyl Coenzyme A [endoplasmic_reticulum] => Deoxycholoyl Coenzyme A [cytoplasm]

292. HMR 9716 (reversible) (HMR_9716_REV)
   Deoxycholoyl Coenzyme A [cytoplasm] => Deoxycholoyl Coenzyme A [endoplasmic_reticulum]

293. Transport of 5-HPETE into the enterocytes (HPETFABP1tc)
   2 5(S)-Hydroperoxyeicosatetraenoic Acid [cytoplasm] + 0.0105562 prot_P12710 [cytoplasm] => 2 5(S)-Hydroperoxyeicosatetraenoic Acid [endoplasmic_reticulum]
   Genes: Fabp1

294. Transport of 5-HPETE into the enterocytes (reversible) (HPETFABP1tc_REV)
   2 5(S)-Hydroperoxyeicosatetraenoic Acid [endoplasmic_reticulum] + 0.0105562 prot_P12710 [cytoplasm] => 2 5(S)-Hydroperoxyeicosatetraenoic Acid [cytoplasm]
   Genes: Fabp1

295. Leukotriene intracellular transport (LEUKTRA4tr)
   Leukotriene A4 [cytoplasm] => Leukotriene A4 [endoplasmic_reticulum]

296. Leukotriene intracellular transport (reversible) (LEUKTRA4tr_REV)
   Leukotriene A4 [endoplasmic_reticulum] => Leukotriene A4 [cytoplasm]

297. Leukotriene intracellular transport (LEUKTRB4tr)
   Leukotriene B4 [cytoplasm] => Leukotriene B4 [endoplasmic_reticulum]

298. Leukotriene intracellular transport (reversible) (LEUKTRB4tr_REV)
   Leukotriene B4 [endoplasmic_reticulum] => Leukotriene B4 [cytoplasm]

299. Leukotriene intracellular transport (LEUKTRD4tr)
   Leukotriene D4 [cytoplasm] => Leukotriene D4 [endoplasmic_reticulum]

300. Leukotriene intracellular transport (reversible) (LEUKTRD4tr_REV)
   Leukotriene D4 [endoplasmic_reticulum] => Leukotriene D4 [cytoplasm]

301. Transport of 5Alpha-Cholest-7-En-3Beta-Ol, Endoplasmatic Reticulum (LTHSTRLtr)
   5Alpha-Cholest-7-En-3Beta-Ol [cytoplasm] => 5Alpha-Cholest-7-En-3Beta-Ol [endoplasmic_reticulum]

302. Transport of 5Alpha-Cholest-7-En-3Beta-Ol, Endoplasmatic Reticulum (reversible) (LTHSTRLtr_REV)
   5Alpha-Cholest-7-En-3Beta-Ol [endoplasmic_reticulum] => 5Alpha-Cholest-7-En-3Beta-Ol [cytoplasm]

303. Phosphatidate scramblase (PA_HSter)
   Phosphatidate [cytoplasm] => Phosphatidate [endoplasmic_reticulum]

304. Phosphatidate scramblase (reversible) (PA_HSter_REV)
   Phosphatidate [endoplasmic_reticulum] => Phosphatidate [cytoplasm]

305. Transport of Lysophosphatidylethanolamine (PEHSFABPe)
   2 Phosphatidylethanolamine [cytoplasm] + 0.100609 prot_P12710 [cytoplasm] => 2 Phosphatidylethanolamine [endoplasmic_reticulum]
   Genes: Fabp1

306. Transport of Lysophosphatidylethanolamine (reversible) (PEHSFABPe_REV)
   2 Phosphatidylethanolamine [endoplasmic_reticulum] + 0.100609 prot_P12710 [cytoplasm] => 2 Phosphatidylethanolamine [cytoplasm]
   Genes: Fabp1

307. Phosphatidylethanolamine scramblase (PE_HSter)
   Phosphatidylethanolamine [cytoplasm] => Phosphatidylethanolamine [endoplasmic_reticulum]

308. Phosphatidylethanolamine scramblase (reversible) (PE_HSter_REV)
   Phosphatidylethanolamine [endoplasmic_reticulum] => Phosphatidylethanolamine [cytoplasm]

309. Transport of Palmitoyl Coenzyme A (PMTCOAFABP1tc_1)
   2 Palmitoyl Coenzyme A (N-C16:0 Coenzyme A) [cytoplasm] + 0.425549 prot_P12710 [cytoplasm] => 2 Palmitoyl Coenzyme A (N-C16:0 Coenzyme A) [endoplasmic_reticulum]
   Genes: Fabp1

310. Transport of Palmitoyl Coenzyme A (reversible) (PMTCOAFABP1tc_1_REV)
   2 Palmitoyl Coenzyme A (N-C16:0 Coenzyme A) [endoplasmic_reticulum] + 0.425549 prot_P12710 [cytoplasm] => 2 Palmitoyl Coenzyme A (N-C16:0 Coenzyme A) [cytoplasm]
   Genes: Fabp1

311. Pregnenolone intracellular transport (PRGNLONEtr)
   Pregnenolone [cytoplasm] => Pregnenolone [endoplasmic_reticulum]

312. Pregnenolone intracellular transport (reversible) (PRGNLONEtr_REV)
   Pregnenolone [endoplasmic_reticulum] => Pregnenolone [cytoplasm]

313. Transport of Prostaglandin E2, Endoplasmatic Reticulum (PROSTGE2t2r)
   Prostaglandin E2 [endoplasmic_reticulum] => Prostaglandin E2 [cytoplasm]

314. Transport of Prostaglandin E2, Endoplasmatic Reticulum (reversible) (PROSTGE2t2r_REV)
   Prostaglandin E2 [cytoplasm] => Prostaglandin E2 [endoplasmic_reticulum]

315. Prostaglandin I2 transport (ER) (PROSTGI2tr)
   Prostaglandin I2 [cytoplasm] => Prostaglandin I2 [endoplasmic_reticulum]

316. Prostaglandin I2 transport (ER) (reversible) (PROSTGI2tr_REV)
   Prostaglandin I2 [endoplasmic_reticulum] => Prostaglandin I2 [cytoplasm]

317. Fatty Acid Intracellular Transport (Rtotalter)
   0.0001 Total fatty acid [cytoplasm] => 0.0001 Total fatty acid [endoplasmic_reticulum]

318. Fatty Acid Intracellular Transport (reversible) (Rtotalter_REV)
   0.0001 Total fatty acid [endoplasmic_reticulum] => 0.0001 Total fatty acid [cytoplasm]

319. Sphinganine 1 phosphate endoplasmic reticular transport (SPH1Pter)
   (2S,3R)-2-Azaniumyl-3-Hydroxyoctadecyl Phosphate [cytoplasm] => (2S,3R)-2-Azaniumyl-3-Hydroxyoctadecyl Phosphate [endoplasmic_reticulum]

320. Sphinganine 1 phosphate endoplasmic reticular transport (reversible) (SPH1Pter_REV)
   (2S,3R)-2-Azaniumyl-3-Hydroxyoctadecyl Phosphate [endoplasmic_reticulum] => (2S,3R)-2-Azaniumyl-3-Hydroxyoctadecyl Phosphate [cytoplasm]

321. Sphinganine intracellular transport (SPHGNtr)
   Sphinganine [endoplasmic_reticulum] => Sphinganine [cytoplasm]

322. Sphinganine intracellular transport (reversible) (SPHGNtr_REV)
   Sphinganine [cytoplasm] => Sphinganine [endoplasmic_reticulum]

323. Sphingosine intracellular transport (SPHINGStr)
   Sphingosine [cytoplasm] => Sphingosine [endoplasmic_reticulum]

324. Sphingosine intracellular transport (reversible) (SPHINGStr_REV)
   Sphingosine [endoplasmic_reticulum] => Sphingosine [cytoplasm]

325. Sphingosine-1-phosphate transport (SPHS1Ptr)
   Sphingosine 1-Phosphate [cytoplasm] => Sphingosine 1-Phosphate [endoplasmic_reticulum]

326. Sphingosine-1-phosphate transport (reversible) (SPHS1Ptr_REV)
   Sphingosine 1-Phosphate [endoplasmic_reticulum] => Sphingosine 1-Phosphate [cytoplasm]

327. Glucuronidated compound transport (TSTSTERONEGLCtr)
   Testosterone 3-Glucosiduronic Acid [cytoplasm] => Testosterone 3-Glucosiduronic Acid [endoplasmic_reticulum]

328. Glucuronidated compound transport (reversible) (TSTSTERONEGLCtr_REV)
   Testosterone 3-Glucosiduronic Acid [endoplasmic_reticulum] => Testosterone 3-Glucosiduronic Acid [cytoplasm]

329. Testosterone intracellular transport (TSTSTERONEtr)
   Testosterone [endoplasmic_reticulum] => Testosterone [cytoplasm]

330. Testosterone intracellular transport (reversible) (TSTSTERONEtr_REV)
   Testosterone [cytoplasm] => Testosterone [endoplasmic_reticulum]

331. Thromboxane A2 intracellular transport (TXA2tr)
   Thromboxane A2 [cytoplasm] => Thromboxane A2 [endoplasmic_reticulum]

332. Thromboxane A2 intracellular transport (reversible) (TXA2tr_REV)
   Thromboxane A2 [endoplasmic_reticulum] => Thromboxane A2 [cytoplasm]

333. Omega Hydroxy Testosterone Transport (WHTSTSTERONEtr)
   W Hydroxy Testosterone [cytoplasm] => W Hydroxy Testosterone [endoplasmic_reticulum]

334. Omega Hydroxy Testosterone Transport (reversible) (WHTSTSTERONEtr_REV)
   W Hydroxy Testosterone [endoplasmic_reticulum] => W Hydroxy Testosterone [cytoplasm]

335. Lipid, flip-flop intracellular transport (XOL7AONEtr)
   7Alpha-Hydroxycholest-4-En-3-One [cytoplasm] => 7Alpha-Hydroxycholest-4-En-3-One [endoplasmic_reticulum]

336. Lipid, flip-flop intracellular transport (reversible) (XOL7AONEtr_REV)
   7Alpha-Hydroxycholest-4-En-3-One [endoplasmic_reticulum] => 7Alpha-Hydroxycholest-4-En-3-One [cytoplasm]

337. Active transport (r1024)
   ATP [endoplasmic_reticulum] + H2O [endoplasmic_reticulum] + 7Alpha-Hydroxycholest-4-En-3-One [endoplasmic_reticulum] => ADP [endoplasmic_reticulum] + H+ [endoplasmic_reticulum] + Orthophosphate [endoplasmic_reticulum] + 7Alpha-Hydroxycholest-4-En-3-One [cytoplasm]

338. Lipid, flip-flop intracellular transport (XOLDIOLONEt)
   7Alpha,12Alpha-Dihydroxycholest-4-En-3-One [cytoplasm] => 7Alpha,12Alpha-Dihydroxycholest-4-En-3-One [endoplasmic_reticulum]

339. Lipid, flip-flop intracellular transport (reversible) (XOLDIOLONEt_REV)
   7Alpha,12Alpha-Dihydroxycholest-4-En-3-One [endoplasmic_reticulum] => 7Alpha,12Alpha-Dihydroxycholest-4-En-3-One [cytoplasm]

340. 24 trihydroxy cholesterol transport (XOLTRI24tc)
   (24S)-7Alpha,24-Dihydroxycholesterol [endoplasmic_reticulum] => (24S)-7Alpha,24-Dihydroxycholesterol [cytoplasm]

341. 24 trihydroxy cholesterol transport (reversible) (XOLTRI24tc_REV)
   (24S)-7Alpha,24-Dihydroxycholesterol [cytoplasm] => (24S)-7Alpha,24-Dihydroxycholesterol [endoplasmic_reticulum]

342. 25 trihydroxy cholesterol transport (XOLTRI25tc)
   7Alpha,25-Dihydroxycholesterol [endoplasmic_reticulum] => 7Alpha,25-Dihydroxycholesterol [cytoplasm]

343. 25 trihydroxy cholesterol transport (reversible) (XOLTRI25tc_REV)
   7Alpha,25-Dihydroxycholesterol [cytoplasm] => 7Alpha,25-Dihydroxycholesterol [endoplasmic_reticulum]

344. 27 trihydroxy cholesterol transport (XOLTRI27tc)
   7Alpha,27-Dihydroxycholesterol [endoplasmic_reticulum] => 7Alpha,27-Dihydroxycholesterol [cytoplasm]

345. 27 trihydroxy cholesterol transport (reversible) (XOLTRI27tc_REV)
   7Alpha,27-Dihydroxycholesterol [cytoplasm] => 7Alpha,27-Dihydroxycholesterol [endoplasmic_reticulum]

346. Free diffusion (r0840)
   Alpha-D-Ribose 5-Phosphate [cytoplasm] => Alpha-D-Ribose 5-Phosphate [endoplasmic_reticulum]

347. Free diffusion (reversible) (r0840_REV)
   Alpha-D-Ribose 5-Phosphate [endoplasmic_reticulum] => Alpha-D-Ribose 5-Phosphate [cytoplasm]

348. Free diffusion (r0841)
   D-Ribulose 5-Phosphate [cytoplasm] => D-Ribulose 5-Phosphate [endoplasmic_reticulum]

349. Free diffusion (reversible) (r0841_REV)
   D-Ribulose 5-Phosphate [endoplasmic_reticulum] => D-Ribulose 5-Phosphate [cytoplasm]

350. Postulated Transport Reaction (r0886)
   Cytidine 5'-Monophosphate [cytoplasm] => Cytidine 5'-Monophosphate [endoplasmic_reticulum]

351. Postulated Transport Reaction (reversible) (r0886_REV)
   Cytidine 5'-Monophosphate [endoplasmic_reticulum] => Cytidine 5'-Monophosphate [cytoplasm]

352. Postulated transport reaction (r0908)
   N-Acetyl-D-Glucosamine [cytoplasm] => N-Acetyl-D-Glucosamine [endoplasmic_reticulum]

353. Postulated transport reaction (reversible) (r0908_REV)
   N-Acetyl-D-Glucosamine [endoplasmic_reticulum] => N-Acetyl-D-Glucosamine [cytoplasm]

354. Transport Reaction (reversible) (r0909_REV)
   N-Acetyl-D-Glucosamine [endoplasmic_reticulum] => N-Acetyl-D-Glucosamine [lysosome]

355. Transport Reaction (r0909)
   N-Acetyl-D-Glucosamine [lysosome] => N-Acetyl-D-Glucosamine [endoplasmic_reticulum]

356. Active transport (r0970)
   Cholate [cytoplasm] => Cholate [endoplasmic_reticulum]

357. Active transport (reversible) (r0970_REV)
   Cholate [endoplasmic_reticulum] => Cholate [cytoplasm]

358. Postulated transport reaction (r0989)
   Choloyl Coenzyme A [endoplasmic_reticulum] => Choloyl Coenzyme A [cytoplasm]

359. Postulated transport reaction (reversible) (r0989_REV)
   Choloyl Coenzyme A [cytoplasm] => Choloyl Coenzyme A [endoplasmic_reticulum]

360. Facilitated diffusion (r0994)
   Chenodeoxycholate [cytoplasm] => Chenodeoxycholate [endoplasmic_reticulum]

361. Facilitated diffusion (reversible) (r0994_REV)
   Chenodeoxycholate [endoplasmic_reticulum] => Chenodeoxycholate [cytoplasm]

362. Transport reaction (r1018)
   Chenodeoxycholoyl Coenzyme A [endoplasmic_reticulum] => Chenodeoxycholoyl Coenzyme A [cytoplasm]

363. Transport reaction (reversible) (r1018_REV)
   Chenodeoxycholoyl Coenzyme A [cytoplasm] => Chenodeoxycholoyl Coenzyme A [endoplasmic_reticulum]

364. Vesicular transport (r1159)
   Cytidine-5'-Diphosphatecholine [cytoplasm] => Cytidine-5'-Diphosphatecholine [endoplasmic_reticulum]

365. Vesicular transport (reversible) (r1159_REV)
   Cytidine-5'-Diphosphatecholine [endoplasmic_reticulum] => Cytidine-5'-Diphosphatecholine [cytoplasm]

366. Transport reaction (r1318)
   Linoleic Coenzyme A [cytoplasm] => Linoleic Coenzyme A [endoplasmic_reticulum]

367. Transport reaction (reversible) (r1318_REV)
   Linoleic Coenzyme A [endoplasmic_reticulum] => Linoleic Coenzyme A [cytoplasm]